One subsystem of AGORA 1.03 Escherichia coli str. K-12 substr. MG1655, a genome-scale metabolic model of Escherichia coli str. K-12 substr. MG1655: 4 reactions and 1 gene.

1. Alpha-galactosidase (EC 3.2.1.22)
   H2O + mannotriose (beta-1,4) <=> D-Galactose + Melibiose  (cytosol)
   Genes: 511145.12.peg.4250

2. a-galactosidase (stachyose)
   H2O + Stachyose <=> D-Galactose + Raffinose  (cytosol)
   Genes: 511145.12.peg.4250

3. Raffinose galactohydrolase, EC 3.2.1, 3.2.1.22
   H2O + Raffinose => D-Galactose + Sucrose  (cytosol)
   Genes: 511145.12.peg.4250

4. a-galactosidase (melibiose), EC 3.2.1.22
   H2O + Melibiose => D-Galactose + D-glucose  (cytosol)
   Genes: 511145.12.peg.4250

Subsystem: Plant polysaccharide degradation